1174 (emmaatlls/git_repository_emma): Alternate Carbon and Nitrogen source, D Amino acids Metabolism
Organism: an organism or community that the file does not name
7 reactions and 2 genes.
The model file names no subsystems; reactions are grouped by the subsystem or pathway that their identifiers have in BiGG, VMH, KEGG or MetaCyc, so a group may be only a fragment of its pathway.

1. D Amino acid dehydrogenase  val D (DAAD12)
   FAD + H2O + D Valine + 2 H+ => 3-Methyl-2-oxobutanoate + FADH2 + Ammonium  (cytosol)
   Genes: CMLODL_05394

2. D Amino acid dehydrogenase  arg D (DAAD2)
   D-Arginine + FAD + H2O => 2-Oxoarginine + FADH2 + Ammonium  (cytosol)
   Genes: CMLODL_05394

3. D Amino acid dehydrogenase  D met (DAAD4)
   FAD + H2O + D-Methionine => 2-keto-4-methylthiobutyrate + FADH2 + Ammonium  (cytosol)
   Genes: CMLODL_05394

4. D Amino acid dehydrogenase  orn D (DAAD5)
   FAD + H2O + D-Ornithine => 5-Amino-2-oxopentanoate + FADH2 + Ammonium  (cytosol)
   Genes: CMLODL_05394

5. D Amino acid dehydrogenase  pro D (DAAD7)
   FAD + D-Proline => 1-Pyrroline-2-carboxylate + FADH2  (cytosol)
   Genes: CMLODL_05394

6. Delta1 piperideine 2 carboxylate reductase (1P2CBXLR)
   1-Pyrroline-2-carboxylate + 2 H+ + NADPH => NADP+ + L-Proline  (cytosol)
   Genes: CMLODL_04458

7. D Amino acid dehydrogenase  ser D (DAAD8)
   FAD + H2O + D-Serine => FADH2 + Hydroxypyruvate + Ammonium  (cytosol)
   Genes: CMLODL_05394

Genes: CMLODL_04458, CMLODL_05394